# Cardiolipin Biosynthesis CL(i-13:0/i-19:0/18:2(9Z,11Z)/i-18:0) (SMP0059190, PW060129)

Organism: Homo sapiens
Category: Disease

## Reactions
1. NADH + Dihydroxyacetone phosphate + Hydrogen Ion => NAD + Glycerol 3-phosphate; catalyst: Glycerol-3-phosphate dehydrogenase [NAD(+)], cytoplasmic (GPD1)
2. Isotridecanoyl-CoA + Glycerol 3-phosphate => Coenzyme A + LPA(i-13:0/0:0); catalyst: Glycerol-3-phosphate acyltransferase 1, mitochondrial (GPAM)
3. LPA(i-13:0/0:0) + Isononadecanoyl-CoA => Coenzyme A + PA(i-13:0/i-19:0); catalyst: 1-acyl-sn-glycerol-3-phosphate acyltransferase epsilon (AGPAT5)
4. Cytidine triphosphate + PA(i-13:0/i-19:0) => CDP-DG(i-13:0/i-19:0) + Pyrophosphate; catalyst: Phosphatidate cytidylyltransferase 2 (CDS2); EC 2.7.7.41
5. CDP-DG(i-13:0/i-19:0) + Glycerol 3-phosphate => PGP(i-13:0/i-19:0) + Cytidine monophosphate; catalyst: CDP-diacylglycerol--glycerol-3-phosphate 3-phosphatidyltransferase, mitochondrial (PGS1); EC 2.7.8.5
6. PGP(i-13:0/i-19:0) + Water => PG(i-13:0/i-19:0) + Phosphate; catalyst: Phosphatidylglycerophosphatase and protein-tyrosine phosphatase 1 (PTPMT1)
7. PG(i-13:0/i-19:0) + CDP-DG(18:2(9Z,11Z)/i-18:0) => Cytidine monophosphate + CL(i-13:0/i-19:0/18:2(9Z,11Z)/i-18:0); catalyst: Cardiolipin synthase (CRLS1)

## Linked pathways
Glycolysis via Dihydroxyacetone phosphate

## Proteins
Phosphatidate cytidylyltransferase 2 (CDS2, O95674); Cardiolipin synthase (CRLS1, Q9UJA2); CDP-diacylglycerol--glycerol-3-phosphate 3-phosphatidyltransferase, mitochondrial (PGS1, Q32NB8); Glycerol-3-phosphate acyltransferase 1, mitochondrial (GPAM, Q9HCL2); Glycerol-3-phosphate dehydrogenase [NAD(+)], cytoplasmic (GPD1, P21695); Phosphatidylglycerophosphatase and protein-tyrosine phosphatase 1 (PTPMT1, Q8WUK0); 1-acyl-sn-glycerol-3-phosphate acyltransferase epsilon (AGPAT5, Q9NUQ2)

## Metabolites
CDP-DG(18:2(9Z,11Z)/i-18:0); CDP-DG(i-13:0/i-19:0); CL(i-13:0/i-19:0/18:2(9Z,11Z)/i-18:0); Coenzyme A; Cytidine monophosphate; Cytidine triphosphate; Dihydroxyacetone phosphate; Glycerol 3-phosphate; Hydrogen Ion; Isononadecanoyl-CoA; Isotridecanoyl-CoA; LPA(i-13:0/0:0); NAD; NADH; PA(i-13:0/i-19:0); PG(i-13:0/i-19:0); PGP(i-13:0/i-19:0); Phosphate; Pyrophosphate; Water

## Description
Cardiolipin (CL) is an important component of the inner mitochondrial membrane where it constitutes about 20% of the total lipid composition. It is essential for the optimal function of numerous enzymes that are involved in mitochondrial energy metabolism. (Wikipedia) Cardiolipin biosynthesis occurs mainly in the mitochondria, but there also exists an alternative synthesis route for CDP-diacylglycerol that takes place in the endoplasmic reticulum. This second route may supplement this pathway. All membrane-localized enzymes are coloured dark green in the image. First, dihydroxyacetone phosphate (or glycerone phosphate) from glycolysis is used by the cytosolic enzyme glycerol-3-phosphate dehydrogenase [NAD(+)] to synthesize sn-glycerol 3-phosphate. Second, the mitochondrial outer membrane enzyme glycerol-3-phosphate acyltransferase esterifies an acyl-group to the sn-1 position of sn-glycerol 3-phosphate to form 1-acyl-sn-glycerol 3-phosphate (lysophosphatidic acid or LPA). Third, the enzyme 1-acyl-sn-glycerol-3-phosphate acyltransferase converts LPA into phosphatidic acid (PA or 1,2-diacyl-sn-glycerol 3-phosphate) by esterifying an acyl-group to the sn-2 position of the glycerol backbone. PA is then transferred to the inner mitochondrial membrane to continue cardiolipin synthesis. Fourth, magnesium-dependent phosphatidate cytidylyltransferase catalyzes the conversion of PA into CDP-diacylglycerol. Fifth, CDP-diacylglycerol--glycerol-3-phosphate 3-phosphatidyltransferase synthesizes phosphatidylglycerophosphate (PGP). Sixth, phosphatidylglycerophosphatase and protein-tyrosine phosphatase dephosphorylates PGP to form phosphatidylglycerol (PG). Last, cardiolipin synthase catalyzes the synthesis of cardiolipin by transferring a phosphatidyl group from a second CDP-diacylglycerol to PG. It requires a divalent metal cation cofactor. Newly synthesized cardiolipins undergo remodeling, a process carried out by the enzyme tafazzin. A mutated tafazzin gene disrupts this post-synthetic remodeling and causes Barth syndrome (BTHS), an X-linked human disease (PMID: 16973164). BTHS patients seem to lack acyl specificity and consequently, many potential cardiolipin species can exist (PMID: 16226238).

## References
PMID 16678169, PMID 21173190, PMID 22409430, PMID 18238778, PMID 16460752, PMID 24549054, PMID 7772607, PMID 14702039, PMID 17974005